Cyanoamino acid metabolism in an organism that the file does not name
Subsystem of halo_keggmodel_40 (Halo-GEM), a genome-scale metabolic model of an organism that the file does not name. It holds 7 reactions and 6 genes.

reaction | equation | compartment | EC | gene rule | PMID
R00485: L-Asparagine amidohydrolase | H2O + L-Asparagine <=> Ammonia + L-Aspartate | system | 3.5.1.1, 3.5.1.38, 3.5.5.4 | g1054 or g3699 | -
R00945: 5,10-Methylenetetrahydrofolate:glycine hydroxymethyltransferase | H2O + Glycine + 5,10-Methylenetetrahydrofolate <=> L-Serine + Tetrahydrofolate | system | 2.1.2.1 | g0652 or g2359 | -
R03970: (5-glutamyl)-peptide:amino-acid 5-glutamyltransferase | L-Glutamate + 3-Cyano-L-alanine => H2O + gamma-Glutamyl-beta-cyanoalanine | system | 2.3.2.2 | g2260 or g2850 | -
R03971: gamma-glutamyl-beta-aminopropiononitrile amidohydrolase | L-Glutamate + 3-Aminopropiononitrile => H2O + gamma-Glutamyl-beta-aminopropiononitrile | system | 2.3.2.2 | g2260 or g2850 | -
R10030 | (E)-2-Methylbutanal oxime <=> (Z)-2-Methylbutanal oxime | system | 1.14.14.41 | - | -
R10034: 2-methylpropanal-oxime cis-trans isomerase | (E)-2-Methylpropanal oxime <=> (Z)-2-Methylpropanal oxime | system | 1.14.14.41 | - | -
R10041 | (E)-Phenylacetaldoxime <=> (Z)-Phenylacetaldehyde oxime | system | 1.14.14.44 | - | -